Biosynthesis of nucleotide sugars - Hydrogenimonas thermophila
KEGG pathway htm01250
Organism: Hydrogenimonas thermophila (Prokaryotes > Bacteria > Campylobacterota > Hydrogenimonas)
Derived from the reference map by orthology, which does not show that the pathway is active here.
Class: Pathway map

## UDP-MurNAc biosynthesis, Fru-6P => UDP-MurNAc (module M00995, complete in this genome)
Step 1: D-Fructose 6-phosphate => D-Glucosamine 6-phosphate. L-Glutamine + D-Fructose 6-phosphate <=> L-Glutamate + D-Glucosamine 6-phosphate (R00768, EC 2.6.1.16). Catalysed by glutamine---fructose-6-phosphate transaminase (isomerizing): glmS (RZR91_06430).
Step 2: D-Glucosamine 6-phosphate => alpha-D-Glucosamine 1-phosphate. alpha-D-Glucosamine 1-phosphate <=> D-Glucosamine 6-phosphate (R02060, EC 5.4.2.10). Catalysed by phosphoglucosamine mutase: glmM (RZR91_12370).
Step 3: alpha-D-Glucosamine 1-phosphate => N-Acetyl-alpha-D-glucosamine 1-phosphate. Acetyl-CoA + alpha-D-Glucosamine 1-phosphate <=> CoA + N-Acetyl-alpha-D-glucosamine 1-phosphate (R05332, EC 2.3.1.157). Catalysed by bifunctional UDP-N-acetylglucosamine pyrophosphorylase / glucosamine-1-phosphate N-acetyltransferase: glmU (RZR91_05480).
Step 4: N-Acetyl-alpha-D-glucosamine 1-phosphate => UDP-N-acetyl-alpha-D-glucosamine. UTP + N-Acetyl-alpha-D-glucosamine 1-phosphate <=> Diphosphate + UDP-N-acetyl-alpha-D-glucosamine (R00416, EC 2.7.7.23). Catalysed by bifunctional UDP-N-acetylglucosamine pyrophosphorylase / glucosamine-1-phosphate N-acetyltransferase: glmU.
Step 5: UDP-N-acetyl-alpha-D-glucosamine => UDP-N-acetyl-3-(1-carboxyvinyl)-D-glucosamine. Phosphoenolpyruvate + UDP-N-acetyl-alpha-D-glucosamine <=> UDP-N-acetyl-3-(1-carboxyvinyl)-D-glucosamine + Orthophosphate (R00660, EC 2.5.1.7). Catalysed by UDP-N-acetylglucosamine 1-carboxyvinyltransferase: murA (RZR91_06555).
Step 6: UDP-N-acetyl-3-(1-carboxyvinyl)-D-glucosamine => UDP-N-acetylmuramate. UDP-N-acetylmuramate + NAD+ <=> UDP-N-acetyl-3-(1-carboxyvinyl)-D-glucosamine + NADH + H+ (R03191, EC 1.3.1.98). Catalysed by UDP-N-acetylmuramate dehydrogenase: RZR91_00455. Alternatively: UDP-N-acetylmuramate + NADP+ <=> UDP-N-acetyl-3-(1-carboxyvinyl)-D-glucosamine + NADPH + H+ (R03192, EC 1.3.1.98). Catalysed by UDP-N-acetylmuramate dehydrogenase: RZR91_00455.

## ADP-LDmanHep biosynthesis, sedoheptulose-7P => ADP-LDmanHep (module M00064, complete in this genome)
Step 1: Sedoheptulose 7-phosphate <=> D-glycero-beta-D-manno-Heptose 7-phosphate (R05645, EC 5.3.1.28). Catalysed by D-sedoheptulose 7-phosphate isomerase: gmhA (RZR91_10620).
Step 2: D-glycero-beta-D-manno-Heptose 7-phosphate => D-glycero-beta-D-manno-Heptose 1,7-bisphosphate. ATP + D-glycero-beta-D-manno-Heptose 7-phosphate <=> ADP + D-glycero-beta-D-manno-Heptose 1,7-bisphosphate (R05646, EC 2.7.1.167). Catalysed by D-beta-D-heptose 7-phosphate kinase / D-beta-D-heptose 1-phosphate adenosyltransferase: rfaE1 (RZR91_10625).
Step 3: D-glycero-beta-D-manno-Heptose 1,7-bisphosphate => D-glycero-beta-D-manno-Heptose 1-phosphate. D-glycero-beta-D-manno-Heptose 1,7-bisphosphate + H2O <=> D-glycero-beta-D-manno-Heptose 1-phosphate + Orthophosphate (R05647, EC 3.1.3.82). Catalysed by D-glycero-D-manno-heptose 1,7-bisphosphate phosphatase: gmhB (RZR91_10635).
Step 4: D-glycero-beta-D-manno-Heptose 1-phosphate => ADP-D-glycero-beta-D-manno-heptose. ATP + D-glycero-beta-D-manno-Heptose 1-phosphate <=> Diphosphate + ADP-D-glycero-beta-D-manno-heptose (R05644, EC 2.7.7.70). Catalysed by D-beta-D-heptose 7-phosphate kinase / D-beta-D-heptose 1-phosphate adenosyltransferase: rfaE1.
Step 5: ADP-D-glycero-beta-D-manno-heptose <=> ADP-L-glycero-beta-D-manno-heptose (R05176, EC 5.1.3.20). Catalysed by ADP-L-glycero-D-manno-heptose 6-epimerase: rfaD (RZR91_10630).

## CMP-KDO biosynthesis, ribulose-5P => CMP-KDO (module M00063, complete in this genome)
Step 1: D-Ribulose 5-phosphate => D-Arabinose 5-phosphate. D-Arabinose 5-phosphate <=> D-Ribulose 5-phosphate (R01530, EC 5.3.1.13). Catalysed by arabinose-5-phosphate isomerase: RZR91_12760.
Step 2: D-Arabinose 5-phosphate => 3-Deoxy-D-manno-octulosonate 8-phosphate. 3-Deoxy-D-manno-octulosonate 8-phosphate + Orthophosphate <=> Phosphoenolpyruvate + D-Arabinose 5-phosphate + H2O (R03254, EC 2.5.1.55). Catalysed by 2-dehydro-3-deoxyphosphooctonate aldolase (KDO 8-P synthase): kdsA (RZR91_03270).
Step 3: 3-Deoxy-D-manno-octulosonate 8-phosphate => 3-Deoxy-D-manno-octulosonate. 3-Deoxy-D-manno-octulosonate 8-phosphate + H2O <=> 3-Deoxy-D-manno-octulosonate + Orthophosphate (R03350, EC 3.1.3.45). Catalysed by 3-deoxy-D-manno-octulosonate 8-phosphate phosphatase (KDO 8-P phosphatase): RZR91_09195.
Step 4: 3-Deoxy-D-manno-octulosonate => CMP-3-deoxy-D-manno-octulosonate. CTP + 3-Deoxy-D-manno-octulosonate <=> Diphosphate + CMP-3-deoxy-D-manno-octulosonate (R03351, EC 2.7.7.38). Catalysed by 3-deoxy-manno-octulosonate cytidylyltransferase (CMP-KDO synthetase): kdsB (RZR91_07300).

## GDP-6-deoxy-Tal biosynthesis, GDP-Man => GDP-6-deoxy-Tal (module M01019, complete in this genome)
Step 1: GDP-mannose => GDP-4-dehydro-6-deoxy-D-mannose. GDP-mannose <=> GDP-4-dehydro-6-deoxy-D-mannose + H2O (R00888, EC 4.2.1.47). Catalysed by GDPmannose 4,6-dehydratase: gmd (RZR91_10090).
Step 2: GDP-4-dehydro-6-deoxy-D-mannose => GDP-6-deoxy-D-talose. GDP-6-deoxy-D-talose + NAD+ <=> GDP-4-dehydro-6-deoxy-D-mannose + NADH + H+ (R03396, EC 1.1.1.135). Catalysed by GDP-6-deoxy-D-talose 4-dehydrogenase: RZR91_10095. Alternatively: GDP-6-deoxy-D-talose + NADP+ <=> GDP-4-dehydro-6-deoxy-D-mannose + NADPH + H+ (R03398, EC 1.1.1.135). Catalysed by GDP-6-deoxy-D-talose 4-dehydrogenase: RZR91_10095.

## UDP-GlcA/GalA biosynthesis, UDP-Glc => UDP-GlcA => UDP-GalA (module M00999, complete in this genome)
Step 1: UDP-glucose => UDP-glucuronate. UDP-glucose + H2O + 2 NAD+ <=> UDP-glucuronate + 2 NADH + 2 H+ (R00286, EC 1.1.1.22). Catalysed by UDPglucose 6-dehydrogenase: RZR91_06485, RZR91_07895.
Step 2: UDP-glucuronate <=> UDP-D-galacturonate (R01385, EC 5.1.3.6). Catalysed by UDP-glucuronate 4-epimerase: RZR91_12020.

## CDP-Abe biosynthesis, Glc-1P => CDP-Abe (module M01030, partly present)
Step 1: D-Glucose 1-phosphate => CDP-glucose. CTP + D-Glucose 1-phosphate <=> Diphosphate + CDP-glucose (R00956, EC 2.7.7.33). Catalysed by glucose-1-phosphate cytidylyltransferase: rfbF (RZR91_00625).
Step 2: CDP-glucose => CDP-4-dehydro-6-deoxy-D-glucose. CDP-glucose <=> CDP-4-dehydro-6-deoxy-D-glucose + H2O (R02426, EC 4.2.1.45). Catalysed by CDP-glucose 4,6-dehydratase: rfbG (RZR91_00285).
Step 3: CDP-4-dehydro-6-deoxy-D-glucose => CDP-4-dehydro-3,6-dideoxy-D-glucose. CDP-4-dehydro-3,6-dideoxy-D-glucose + NAD+ + H2O <=> CDP-4-dehydro-6-deoxy-D-glucose + NADH + H+ (R03391, EC 1.17.1.1). Catalysed by CDP-4-dehydro-6-deoxyglucose reductase, E1: rfbH (RZR91_00270). Alternatively: CDP-4-dehydro-3,6-dideoxy-D-glucose + NADP+ + H2O <=> CDP-4-dehydro-6-deoxy-D-glucose + NADPH + H+ (R03392, EC 1.17.1.1). Catalysed by CDP-4-dehydro-6-deoxyglucose reductase, E1: rfbH.
Step 4: CDP-4-dehydro-3,6-dideoxy-D-glucose => CDP-abequose. Reaction R08711. No gene is listed for this step.

## CMP-Pse5Ac7Ac biosynthesis, UDP-GlcNAc => CMP-Pse5Ac7Ac (module M01007, partly present)
Step 1: UDP-N-acetyl-alpha-D-glucosamine => UDP-2-acetamido-2,6-dideoxy-beta-L-arabino-hexos-4-ulose. UDP-N-acetyl-alpha-D-glucosamine <=> UDP-2-acetamido-2,6-dideoxy-beta-L-arabino-hexos-4-ulose + H2O (R09697, EC 4.2.1.115). Catalysed by UDP-N-acetylglucosamine 4,6-dehydratase: pseB (RZR91_12665).
Step 2: UDP-2-acetamido-2,6-dideoxy-beta-L-arabino-hexos-4-ulose => UDP-4-amino-4,6-dideoxy-N-acetyl-beta-L-altrosamine. Reaction R09825. No gene is listed for this step.
Step 3: UDP-4-amino-4,6-dideoxy-N-acetyl-beta-L-altrosamine => UDP-2,4-bis(acetamido)-2,4,6-trideoxy-beta-L-altropyranose. Reaction R09842. No gene is listed for this step.
Step 4: UDP-2,4-bis(acetamido)-2,4,6-trideoxy-beta-L-altropyranose => 2,4-Bis(acetamido)-2,4,6-trideoxy-beta-L-altropyranose. UDP-2,4-bis(acetamido)-2,4,6-trideoxy-beta-L-altropyranose + H2O <=> 2,4-Bis(acetamido)-2,4,6-trideoxy-beta-L-altropyranose + UDP (R09834, EC 3.6.1.57). Catalysed by UDP-2,4-diacetamido-2,4,6-trideoxy-beta-L-altropyranose hydrolase: pseG (RZR91_12650).
Step 5: 2,4-Bis(acetamido)-2,4,6-trideoxy-beta-L-altropyranose => Pseudaminic acid. 2,4-Bis(acetamido)-2,4,6-trideoxy-beta-L-altropyranose + Phosphoenolpyruvate + H2O <=> Pseudaminic acid + Orthophosphate (R09841, EC 2.5.1.97). Catalysed by pseudaminic acid synthase: pseI (RZR91_12640).
Step 6: Pseudaminic acid => CMP-pseudaminic acid. Pseudaminic acid + CTP <=> CMP-pseudaminic acid + Diphosphate (R09843, EC 2.7.7.81). Catalysed by pseudaminic acid cytidylyltransferase: pseF (RZR91_12655).

## dTDP-L-Rha biosynthesis, Glc-1P => dTDP-L-Rha (module M00793, partly present)
Step 1: D-Glucose 1-phosphate => dTDP-glucose. Reaction R02328. No gene is listed for this step.
Step 2: dTDP-glucose => dTDP-4-oxo-6-deoxy-D-glucose. dTDP-glucose <=> dTDP-4-oxo-6-deoxy-D-glucose + H2O (R06513, EC 4.2.1.46). Catalysed by dTDP-glucose 4,6-dehydratase: rfbB (RZR91_10120).
Step 3: dTDP-4-oxo-6-deoxy-D-glucose <=> dTDP-4-dehydro-beta-L-rhamnose (R06514, EC 5.1.3.13). Catalysed by dTDP-4-dehydrorhamnose 3,5-epimerase: RZR91_00280, rfbC (RZR91_10110).
Step 4: dTDP-4-dehydro-beta-L-rhamnose => dTDP-L-rhamnose. dTDP-L-rhamnose + NADP+ <=> dTDP-4-dehydro-beta-L-rhamnose + NADPH + H+ (R02777, EC 1.1.1.133). Catalysed by dTDP-4-dehydrorhamnose reductase: rfbD (RZR91_10115).

## GDP-D-Rha4N biosynthesis, Fru-6P => GDP-D-Rha4N (module M01006, partly present)
Step 1: D-Fructose 6-phosphate <=> D-Mannose 6-phosphate. Reaction R00772. No gene is listed for this step.
Step 2: D-Mannose 6-phosphate <=> D-Mannose 1-phosphate (R01818, EC 5.4.2.8). Catalysed by phosphomannomutase / phosphoglucomutase: RZR91_05935; mannose-1-phosphate guanylyltransferase / phosphomannomutase: RZR91_08770.
Step 3: D-Mannose 1-phosphate => GDP-mannose. GTP + D-Mannose 1-phosphate <=> Diphosphate + GDP-mannose (R00885, EC 2.7.7.13). Catalysed by mannose-1-phosphate guanylyltransferase: RZR91_10100; mannose-1-phosphate guanylyltransferase / phosphomannomutase: RZR91_08770.
Step 4: GDP-mannose => GDP-4-dehydro-6-deoxy-D-mannose. Reaction R00888 (gmd), as in step 1 of module M01019.
Step 5: GDP-4-dehydro-6-deoxy-D-mannose => GDP-4-amino-4,6-dideoxy-alpha-D-mannose. Reaction R10460. No gene is listed for this step.

## UDP-Glc biosynthesis, Glc => UDP-Glc (module M00549, partly present)
Step 1: alpha-D-Glucose => alpha-D-Glucose 6-phosphate. Reaction R01786 or R02189. No gene is listed for this step.
Step 2: alpha-D-Glucose 6-phosphate => D-Glucose 1-phosphate. D-Glucose 1-phosphate <=> alpha-D-Glucose 6-phosphate (R00959, EC 5.4.2.2). Catalysed by phosphomannomutase / phosphoglucomutase: RZR91_05935.
Step 3: D-Glucose 1-phosphate => UDP-glucose. UTP + D-Glucose 1-phosphate <=> Diphosphate + UDP-glucose (R00289, EC 2.7.7.9). Catalysed by UTP--glucose-1-phosphate uridylyltransferase: galU (RZR91_01025).

## GDP-DDmanHep biosynthesis, sedoheptulose-7P => GDP-DDmanHep (module M01028, partly present)
Step 1: Sedoheptulose 7-phosphate <=> D-glycero-alpha-D-manno-Heptose 7-phosphate (R09769, EC 5.3.1.28). Catalysed by D-sedoheptulose 7-phosphate isomerase: gmhA.
Step 2: D-glycero-alpha-D-manno-Heptose 7-phosphate => D-glycero-alpha-D-manno-Heptose 1,7-bisphosphate. Reaction R09770. No gene is listed for this step.
Step 3: D-glycero-alpha-D-manno-Heptose 1,7-bisphosphate => D-glycero-alpha-D-manno-Heptose 1-phosphate. D-glycero-alpha-D-manno-Heptose 1,7-bisphosphate + H2O <=> D-glycero-alpha-D-manno-Heptose 1-phosphate + Orthophosphate (R09771, EC 3.1.3.83). Catalysed by D-glycero-D-manno-heptose 1,7-bisphosphate phosphatase: gmhB.
Step 4: D-glycero-alpha-D-manno-Heptose 1-phosphate => GDP-D-glycero-alpha-D-manno-heptose. Reaction R09772. No gene is listed for this step.

## UDP-GalNAcA biosynthesis, UDP-GlcNAc => UDP-GalNAcA (module M01036, partly present)
Step 1: UDP-N-acetyl-alpha-D-glucosamine => UDP-N-acetyl-2-amino-2-deoxy-D-glucuronate. UDP-N-acetyl-alpha-D-glucosamine + 2 NAD+ + H2O <=> UDP-N-acetyl-2-amino-2-deoxy-D-glucuronate + 2 NADH + 2 H+ (R00421, EC 1.1.1.136). Catalysed by UDP-N-acetyl-D-glucosamine/UDP-N-acetyl-D-galactosamine dehydrogenase: tviB (RZR91_00620).
Step 2: UDP-N-acetyl-2-amino-2-deoxy-D-glucuronate <=> UDP-N-acetyl-D-galactosaminuronic acid. Reaction R08706. No gene is listed for this step.
Step 3: From the substrate of step 1: UDP-N-acetyl-alpha-D-glucosamine <=> UDP-N-acetyl-D-galactosamine. Reaction R00418. No gene is listed for this step.
Step 4: UDP-N-acetyl-D-galactosamine => UDP-N-acetyl-D-galactosaminuronic acid. UDP-N-acetyl-D-galactosamine + 2 NAD+ + H2O <=> UDP-N-acetyl-D-galactosaminuronic acid + 2 NADH + 2 H+ (R06894, EC 1.1.1.-). Catalysed by UDP-N-acetyl-D-glucosamine/UDP-N-acetyl-D-galactosamine dehydrogenase: tviB.

## Further reactions
* UDP-N-acetyl-alpha-D-glucosamine => UDP-2-acetamido-4-dehydro-2,6-dideoxyglucose. UDP-N-acetyl-alpha-D-glucosamine <=> UDP-2-acetamido-4-dehydro-2,6-dideoxyglucose + H2O (R10266, EC 4.2.1.135). Catalysed by UDP-N-acetylglucosamine 4,6-dehydratase: RZR91_00690.
* UDP-glucose <=> UDP-alpha-D-galactose (R00291, EC 5.1.3.2). Catalysed by UDP-glucose 4-epimerase: galE (RZR91_08820).
* alpha-D-Glucose 6-phosphate <=> D-Fructose 6-phosphate (R13199, EC 5.3.1.9). Catalysed by glucose-6-phosphate isomerase: RZR91_08795.

## Modules complete in this genome
* CMP-KDO biosynthesis, ribulose-5P => CMP-KDO (M00063)
* ADP-LDmanHep biosynthesis, sedoheptulose-7P => ADP-LDmanHep (M00064)
* UDP-GlcNAc biosynthesis, prokaryotes, Fru-6P => UDP-GlcNAc (M00909)
* UDP-MurNAc biosynthesis, Fru-6P => UDP-MurNAc (M00995)
* UDP-GlcA/GalA biosynthesis, UDP-Glc => UDP-GlcA => UDP-GalA (M00999)
* GDP-6-deoxy-Tal biosynthesis, GDP-Man => GDP-6-deoxy-Tal (M01019)
